A KEGG organism pathway
Organism: Suttonella sp. R2A3 (Prokaryotes > Bacteria > other Gammaproteobacteria > Suttonella)
Derived from the reference map by orthology, which does not show that the pathway is active here.

## Reaction sequence 1
1. Acetyl-[acyl-carrier protein] + Malonyl-[acyl-carrier protein] => Acetoacetyl-[acp]. Acetyl-[acyl-carrier protein] + Malonyl-[acyl-carrier protein] <=> Acetoacetyl-[acp] + CO2 + Acyl-carrier protein (R04355, EC 2.3.1.179, 2.3.1.41). Catalysed by 3-oxoacyl-[acyl-carrier-protein] synthase I: L0B52_04765, fabB (L0B52_05815); 3-oxoacyl-[acyl-carrier-protein] synthase II: L0B52_04780, fabF (L0B52_07050).
2. Acetoacetyl-[acp] => (3R)-3-Hydroxybutanoyl-[acyl-carrier protein]. (3R)-3-Hydroxybutanoyl-[acyl-carrier protein] + NADP+ <=> Acetoacetyl-[acp] + NADPH + H+ (R04533, EC 1.1.1.100). Catalysed by 3-oxoacyl-[acyl-carrier protein] reductase: L0B52_03740, fabG (L0B52_04775), fabG (L0B52_07040).
3. (3R)-3-Hydroxybutanoyl-[acyl-carrier protein] => But-2-enoyl-[acyl-carrier protein]. (3R)-3-Hydroxybutanoyl-[acyl-carrier protein] <=> But-2-enoyl-[acyl-carrier protein] + H2O (R04428, EC 4.2.1.59). Catalysed by 3-hydroxyacyl-[acyl-carrier protein] dehydratase / trans-2-decenoyl-[acyl-carrier protein] isomerase: fabA (L0B52_05810); 3-hydroxyacyl-[acyl-carrier-protein] dehydratase: fabZ (L0B52_01420).
4. But-2-enoyl-[acyl-carrier protein] => Butyryl-[acp]. Butyryl-[acp] + NAD+ <=> But-2-enoyl-[acyl-carrier protein] + NADH + H+ (R04429, EC 1.3.1.9). Catalysed by enoyl-[acyl-carrier protein] reductase I: L0B52_06805. Alternatively: Butyryl-[acp] + NADP+ <=> But-2-enoyl-[acyl-carrier protein] + NADPH + H+ (R04430, EC 1.3.1.10). Catalysed by enoyl-[acyl-carrier protein] reductase I: L0B52_06805.
5. Butyryl-[acp] + Malonyl-[acyl-carrier protein] => 3-Oxohexanoyl-[acp]. Butyryl-[acp] + Malonyl-[acyl-carrier protein] <=> 3-Oxohexanoyl-[acp] + CO2 + Acyl-carrier protein (R04952, EC 2.3.1.179, 2.3.1.41). Catalysed by 3-oxoacyl-[acyl-carrier-protein] synthase I: L0B52_04765, fabB; 3-oxoacyl-[acyl-carrier-protein] synthase II: L0B52_04780, fabF.
6. 3-Oxohexanoyl-[acp] => (3R)-3-Hydroxyhexanoyl-[acyl-carrier protein]. (3R)-3-Hydroxyhexanoyl-[acyl-carrier protein] + NADP+ <=> 3-Oxohexanoyl-[acp] + NADPH + H+ (R04953, EC 1.1.1.100). Catalysed by 3-oxoacyl-[acyl-carrier protein] reductase: L0B52_03740, fabG.
7. (3R)-3-Hydroxyhexanoyl-[acyl-carrier protein] => trans-Hex-2-enoyl-[acp]. (3R)-3-Hydroxyhexanoyl-[acyl-carrier protein] <=> trans-Hex-2-enoyl-[acp] + H2O (R04954, EC 4.2.1.59). Catalysed by 3-hydroxyacyl-[acyl-carrier protein] dehydratase / trans-2-decenoyl-[acyl-carrier protein] isomerase: fabA; 3-hydroxyacyl-[acyl-carrier-protein] dehydratase: fabZ.
8. trans-Hex-2-enoyl-[acp] => Hexanoyl-[acp]. Hexanoyl-[acp] + NAD+ <=> trans-Hex-2-enoyl-[acp] + NADH + H+ (R04955, EC 1.3.1.9). Catalysed by enoyl-[acyl-carrier protein] reductase I: L0B52_06805. Alternatively: Hexanoyl-[acp] + NADP+ <=> trans-Hex-2-enoyl-[acp] + NADPH + H+ (R04956, EC 1.3.1.10). Catalysed by enoyl-[acyl-carrier protein] reductase I: L0B52_06805.
9. Hexanoyl-[acp] + Malonyl-[acyl-carrier protein] => 3-Oxooctanoyl-[acp]. Hexanoyl-[acp] + Malonyl-[acyl-carrier protein] <=> 3-Oxooctanoyl-[acp] + CO2 + Acyl-carrier protein (R04957, EC 2.3.1.179, 2.3.1.41). Catalysed by 3-oxoacyl-[acyl-carrier-protein] synthase I: L0B52_04765, fabB; 3-oxoacyl-[acyl-carrier-protein] synthase II: L0B52_04780, fabF.
10. 3-Oxooctanoyl-[acp] => (3R)-3-Hydroxyoctanoyl-[acyl-carrier protein]. (3R)-3-Hydroxyoctanoyl-[acyl-carrier protein] + NADP+ <=> 3-Oxooctanoyl-[acp] + NADPH + H+ (R04536, EC 1.1.1.100). Catalysed by 3-oxoacyl-[acyl-carrier protein] reductase: L0B52_03740, fabG.
11. (3R)-3-Hydroxyoctanoyl-[acyl-carrier protein] => trans-Oct-2-enoyl-[acp]. (3R)-3-Hydroxyoctanoyl-[acyl-carrier protein] <=> trans-Oct-2-enoyl-[acp] + H2O (R04537, EC 4.2.1.59). Catalysed by 3-hydroxyacyl-[acyl-carrier protein] dehydratase / trans-2-decenoyl-[acyl-carrier protein] isomerase: fabA; 3-hydroxyacyl-[acyl-carrier-protein] dehydratase: fabZ.
12. trans-Oct-2-enoyl-[acp] => Octanoyl-[acp]. Octanoyl-[acp] + NAD+ <=> trans-Oct-2-enoyl-[acp] + NADH + H+ (R04958, EC 1.3.1.9). Catalysed by enoyl-[acyl-carrier protein] reductase I: L0B52_06805. Alternatively: Octanoyl-[acp] + NADP+ <=> trans-Oct-2-enoyl-[acp] + NADPH + H+ (R04959, EC 1.3.1.10). Catalysed by enoyl-[acyl-carrier protein] reductase I: L0B52_06805.
13. Octanoyl-[acp] + Malonyl-[acyl-carrier protein] => 3-Oxodecanoyl-[acp]. Octanoyl-[acp] + Malonyl-[acyl-carrier protein] <=> 3-Oxodecanoyl-[acp] + CO2 + Acyl-carrier protein (R04960, EC 2.3.1.179, 2.3.1.41). Catalysed by 3-oxoacyl-[acyl-carrier-protein] synthase I: L0B52_04765, fabB; 3-oxoacyl-[acyl-carrier-protein] synthase II: L0B52_04780, fabF.
14. 3-Oxodecanoyl-[acp] => (3R)-3-Hydroxydecanoyl-[acyl-carrier protein]. (3R)-3-Hydroxydecanoyl-[acyl-carrier protein] + NADP+ <=> 3-Oxodecanoyl-[acp] + NADPH (R04534, EC 1.1.1.100). Catalysed by 3-oxoacyl-[acyl-carrier protein] reductase: L0B52_03740, fabG.
15. (3R)-3-Hydroxydecanoyl-[acyl-carrier protein] => trans-Dec-2-enoyl-[acp]. (3R)-3-Hydroxydecanoyl-[acyl-carrier protein] <=> trans-Dec-2-enoyl-[acp] + H2O (R04535, EC 4.2.1.59). Catalysed by 3-hydroxyacyl-[acyl-carrier protein] dehydratase / trans-2-decenoyl-[acyl-carrier protein] isomerase: fabA; 3-hydroxyacyl-[acyl-carrier-protein] dehydratase: fabZ.
16. trans-Dec-2-enoyl-[acp] => Decanoyl-[acp]. Decanoyl-[acp] + NAD+ <=> trans-Dec-2-enoyl-[acp] + NADH + H+ (R04961, EC 1.3.1.9). Catalysed by enoyl-[acyl-carrier protein] reductase I: L0B52_06805. Alternatively: Decanoyl-[acp] + NADP+ <=> trans-Dec-2-enoyl-[acp] + NADPH + H+ (R04962, EC 1.3.1.10). Catalysed by enoyl-[acyl-carrier protein] reductase I: L0B52_06805.
17. Decanoyl-[acp] + Malonyl-[acyl-carrier protein] => 3-Oxododecanoyl-[acp]. Decanoyl-[acp] + Malonyl-[acyl-carrier protein] <=> 3-Oxododecanoyl-[acp] + CO2 + Acyl-carrier protein (R04963, EC 2.3.1.179, 2.3.1.41). Catalysed by 3-oxoacyl-[acyl-carrier-protein] synthase I: L0B52_04765, fabB; 3-oxoacyl-[acyl-carrier-protein] synthase II: L0B52_04780, fabF.
18. 3-Oxododecanoyl-[acp] => (3R)-3-Hydroxydodecanoyl-[acyl-carrier protein]. (3R)-3-Hydroxydodecanoyl-[acyl-carrier protein] + NADP+ <=> 3-Oxododecanoyl-[acp] + NADPH + H+ (R04964, EC 1.1.1.100). Catalysed by 3-oxoacyl-[acyl-carrier protein] reductase: L0B52_03740, fabG.
19. (3R)-3-Hydroxydodecanoyl-[acyl-carrier protein] => trans-Dodec-2-enoyl-[acp]. (3R)-3-Hydroxydodecanoyl-[acyl-carrier protein] <=> trans-Dodec-2-enoyl-[acp] + H2O (R04965, EC 4.2.1.59). Catalysed by 3-hydroxyacyl-[acyl-carrier protein] dehydratase / trans-2-decenoyl-[acyl-carrier protein] isomerase: fabA; 3-hydroxyacyl-[acyl-carrier-protein] dehydratase: fabZ.
20. trans-Dodec-2-enoyl-[acp] => Dodecanoyl-[acyl-carrier protein]. Dodecanoyl-[acyl-carrier protein] + NAD+ <=> trans-Dodec-2-enoyl-[acp] + NADH + H+ (R04724, EC 1.3.1.9). Catalysed by enoyl-[acyl-carrier protein] reductase I: L0B52_06805. Alternatively: Dodecanoyl-[acyl-carrier protein] + NADP+ <=> trans-Dodec-2-enoyl-[acp] + NADPH + H+ (R04725, EC 1.3.1.10). Catalysed by enoyl-[acyl-carrier protein] reductase I: L0B52_06805.
21. Dodecanoyl-[acyl-carrier protein] + Malonyl-[acyl-carrier protein] => 3-Oxotetradecanoyl-[acp]. Dodecanoyl-[acyl-carrier protein] + Malonyl-[acyl-carrier protein] <=> 3-Oxotetradecanoyl-[acp] + CO2 + Acyl-carrier protein (R04726, EC 2.3.1.179, 2.3.1.41). Catalysed by 3-oxoacyl-[acyl-carrier-protein] synthase I: L0B52_04765, fabB; 3-oxoacyl-[acyl-carrier-protein] synthase II: L0B52_04780, fabF.
22. 3-Oxotetradecanoyl-[acp] => (3R)-3-Hydroxytetradecanoyl-[acyl-carrier protein]. (3R)-3-Hydroxytetradecanoyl-[acyl-carrier protein] + NADP+ <=> 3-Oxotetradecanoyl-[acp] + NADPH + H+ (R04566, EC 1.1.1.100). Catalysed by 3-oxoacyl-[acyl-carrier protein] reductase: L0B52_03740, fabG.
23. (3R)-3-Hydroxytetradecanoyl-[acyl-carrier protein] => trans-Tetradec-2-enoyl-[acp]. (3R)-3-Hydroxytetradecanoyl-[acyl-carrier protein] <=> trans-Tetradec-2-enoyl-[acp] + H2O (R04568, EC 4.2.1.59). Catalysed by 3-hydroxyacyl-[acyl-carrier protein] dehydratase / trans-2-decenoyl-[acyl-carrier protein] isomerase: fabA; 3-hydroxyacyl-[acyl-carrier-protein] dehydratase: fabZ.
24. trans-Tetradec-2-enoyl-[acp] => Tetradecanoyl-[acp]. Tetradecanoyl-[acp] + NAD+ <=> trans-Tetradec-2-enoyl-[acp] + NADH + H+ (R04966, EC 1.3.1.9). Catalysed by enoyl-[acyl-carrier protein] reductase I: L0B52_06805. Alternatively: Tetradecanoyl-[acp] + NADP+ <=> trans-Tetradec-2-enoyl-[acp] + NADPH + H+ (R04967, EC 1.3.1.10). Catalysed by enoyl-[acyl-carrier protein] reductase I: L0B52_06805.
25. Tetradecanoyl-[acp] + Malonyl-[acyl-carrier protein] => 3-Oxohexadecanoyl-[acp]. Tetradecanoyl-[acp] + Malonyl-[acyl-carrier protein] <=> 3-Oxohexadecanoyl-[acp] + CO2 + Acyl-carrier protein (R04968, EC 2.3.1.179, 2.3.1.41). Catalysed by 3-oxoacyl-[acyl-carrier-protein] synthase I: L0B52_04765, fabB; 3-oxoacyl-[acyl-carrier-protein] synthase II: L0B52_04780, fabF.
26. 3-Oxohexadecanoyl-[acp] => (3R)-3-Hydroxypalmitoyl-[acyl-carrier protein]. (3R)-3-Hydroxypalmitoyl-[acyl-carrier protein] + NADP+ <=> 3-Oxohexadecanoyl-[acp] + NADPH + H+ (R04543, EC 1.1.1.100). Catalysed by 3-oxoacyl-[acyl-carrier protein] reductase: L0B52_03740, fabG.
27. (3R)-3-Hydroxypalmitoyl-[acyl-carrier protein] => trans-Hexadec-2-enoyl-[acp]. (3R)-3-Hydroxypalmitoyl-[acyl-carrier protein] <=> trans-Hexadec-2-enoyl-[acp] + H2O (R04544, EC 4.2.1.59). Catalysed by 3-hydroxyacyl-[acyl-carrier protein] dehydratase / trans-2-decenoyl-[acyl-carrier protein] isomerase: fabA; 3-hydroxyacyl-[acyl-carrier-protein] dehydratase: fabZ.
28. trans-Hexadec-2-enoyl-[acp] => Hexadecanoyl-[acp]. Hexadecanoyl-[acp] + NAD+ <=> trans-Hexadec-2-enoyl-[acp] + NADH + H+ (R04969, EC 1.3.1.9). Catalysed by enoyl-[acyl-carrier protein] reductase I: L0B52_06805. Alternatively: Hexadecanoyl-[acp] + NADP+ <=> trans-Hexadec-2-enoyl-[acp] + NADPH + H+ (R04970, EC 1.3.1.10). Catalysed by enoyl-[acyl-carrier protein] reductase I: L0B52_06805.

## Reaction sequence 2
1. Palmitoyl-CoA => trans-Hexadec-2-enoyl-CoA. Palmitoyl-CoA + FAD <=> trans-Hexadec-2-enoyl-CoA + FADH2 (R01279, EC 1.3.99.-). Catalysed by acyl-CoA dehydrogenase: L0B52_08350.
2. trans-Hexadec-2-enoyl-CoA <=> (S)-3-Hydroxyhexadecanoyl-CoA. (S)-3-Hydroxyhexadecanoyl-CoA <=> trans-Hexadec-2-enoyl-CoA + H2O (R04738, EC 4.2.1.17). Catalysed by 3-hydroxyacyl-CoA dehydrogenase / enoyl-CoA hydratase / 3-hydroxybutyryl-CoA epimerase: L0B52_09185.
3. (S)-3-Hydroxyhexadecanoyl-CoA <=> 3-Oxopalmitoyl-CoA. (S)-3-Hydroxyhexadecanoyl-CoA + NAD+ <=> 3-Oxopalmitoyl-CoA + NADH + H+ (R04737, EC 1.1.1.35). Catalysed by 3-hydroxyacyl-CoA dehydrogenase / enoyl-CoA hydratase / 3-hydroxybutyryl-CoA epimerase: L0B52_09185; 3-hydroxyacyl-CoA dehydrogenase: L0B52_08355, L0B52_09190.
4. 3-Oxopalmitoyl-CoA <=> Tetradecanoyl-CoA + Acetyl-CoA. Tetradecanoyl-CoA + Acetyl-CoA <=> CoA + 3-Oxopalmitoyl-CoA (R03991, EC 2.3.1.16). Catalysed by acetyl-CoA acyltransferase: L0B52_08360.
5. Tetradecanoyl-CoA => trans-Tetradec-2-enoyl-CoA. Tetradecanoyl-CoA + FAD <=> trans-Tetradec-2-enoyl-CoA + FADH2 (R03990, EC 1.3.99.-). Catalysed by acyl-CoA dehydrogenase: L0B52_08350.
6. trans-Tetradec-2-enoyl-CoA <=> (S)-3-Hydroxytetradecanoyl-CoA. (S)-3-Hydroxytetradecanoyl-CoA <=> trans-Tetradec-2-enoyl-CoA + H2O (R04740, EC 4.2.1.17). Catalysed by 3-hydroxyacyl-CoA dehydrogenase / enoyl-CoA hydratase / 3-hydroxybutyryl-CoA epimerase: L0B52_09185.
7. (S)-3-Hydroxytetradecanoyl-CoA <=> 3-Oxotetradecanoyl-CoA. (S)-3-Hydroxytetradecanoyl-CoA + NAD+ <=> 3-Oxotetradecanoyl-CoA + NADH (R04739, EC 1.1.1.35). Catalysed by 3-hydroxyacyl-CoA dehydrogenase / enoyl-CoA hydratase / 3-hydroxybutyryl-CoA epimerase: L0B52_09185; 3-hydroxyacyl-CoA dehydrogenase: L0B52_08355, L0B52_09190.
8. 3-Oxotetradecanoyl-CoA <=> Lauroyl-CoA + Acetyl-CoA. Lauroyl-CoA + Acetyl-CoA <=> CoA + 3-Oxotetradecanoyl-CoA (R03858, EC 2.3.1.16). Catalysed by acetyl-CoA acyltransferase: L0B52_08360.
9. Lauroyl-CoA => 2-trans-Dodecenoyl-CoA. Lauroyl-CoA + FAD <=> 2-trans-Dodecenoyl-CoA + FADH2 (R03857, EC 1.3.99.-). Catalysed by acyl-CoA dehydrogenase: L0B52_08350.
10. 2-trans-Dodecenoyl-CoA <=> (S)-3-Hydroxydodecanoyl-CoA. (S)-3-Hydroxydodecanoyl-CoA <=> 2-trans-Dodecenoyl-CoA + H2O (R04170, EC 4.2.1.17). Catalysed by 3-hydroxyacyl-CoA dehydrogenase / enoyl-CoA hydratase / 3-hydroxybutyryl-CoA epimerase: L0B52_09185.
11. (S)-3-Hydroxydodecanoyl-CoA <=> 3-Oxododecanoyl-CoA. (S)-3-Hydroxydodecanoyl-CoA + NAD+ <=> 3-Oxododecanoyl-CoA + NADH + H+ (R04741, EC 1.1.1.35). Catalysed by 3-hydroxyacyl-CoA dehydrogenase / enoyl-CoA hydratase / 3-hydroxybutyryl-CoA epimerase: L0B52_09185; 3-hydroxyacyl-CoA dehydrogenase: L0B52_08355, L0B52_09190.
12. 3-Oxododecanoyl-CoA <=> Decanoyl-CoA + Acetyl-CoA. Decanoyl-CoA + Acetyl-CoA <=> CoA + 3-Oxododecanoyl-CoA (R04742, EC 2.3.1.16). Catalysed by acetyl-CoA acyltransferase: L0B52_08360.
13. Decanoyl-CoA => trans-Dec-2-enoyl-CoA. Decanoyl-CoA + FAD <=> trans-Dec-2-enoyl-CoA + FADH2 (R04754, EC 1.3.99.-). Catalysed by acyl-CoA dehydrogenase: L0B52_08350.
14. trans-Dec-2-enoyl-CoA <=> (S)-Hydroxydecanoyl-CoA. (S)-Hydroxydecanoyl-CoA <=> trans-Dec-2-enoyl-CoA + H2O (R04744, EC 4.2.1.17). Catalysed by 3-hydroxyacyl-CoA dehydrogenase / enoyl-CoA hydratase / 3-hydroxybutyryl-CoA epimerase: L0B52_09185.
15. (S)-Hydroxydecanoyl-CoA <=> 3-Oxodecanoyl-CoA. (S)-Hydroxydecanoyl-CoA + NAD+ <=> 3-Oxodecanoyl-CoA + NADH + H+ (R04743, EC 1.1.1.35). Catalysed by 3-hydroxyacyl-CoA dehydrogenase: L0B52_08355, L0B52_09190.
16. 3-Oxodecanoyl-CoA <=> Octanoyl-CoA + Acetyl-CoA. Octanoyl-CoA + Acetyl-CoA <=> CoA + 3-Oxodecanoyl-CoA (R03778, EC 2.3.1.16). Catalysed by acetyl-CoA acyltransferase: L0B52_08360.
17. Octanoyl-CoA => trans-Oct-2-enoyl-CoA. Octanoyl-CoA + FAD <=> trans-Oct-2-enoyl-CoA + FADH2 (R03777, EC 1.3.99.-). Catalysed by acyl-CoA dehydrogenase: L0B52_08350.
18. trans-Oct-2-enoyl-CoA <=> (S)-3-Hydroxyoctanoyl-CoA. (S)-3-Hydroxyoctanoyl-CoA <=> trans-Oct-2-enoyl-CoA + H2O (R04746, EC 4.2.1.17). Catalysed by 3-hydroxyacyl-CoA dehydrogenase / enoyl-CoA hydratase / 3-hydroxybutyryl-CoA epimerase: L0B52_09185.
19. (S)-3-Hydroxyoctanoyl-CoA <=> 3-Oxooctanoyl-CoA. (S)-3-Hydroxyoctanoyl-CoA + NAD+ <=> 3-Oxooctanoyl-CoA + NADH + H+ (R04745, EC 1.1.1.35). Catalysed by 3-hydroxyacyl-CoA dehydrogenase / enoyl-CoA hydratase / 3-hydroxybutyryl-CoA epimerase: L0B52_09185; 3-hydroxyacyl-CoA dehydrogenase: L0B52_08355, L0B52_09190.
20. 3-Oxooctanoyl-CoA <=> Hexanoyl-CoA + Acetyl-CoA. Hexanoyl-CoA + Acetyl-CoA <=> CoA + 3-Oxooctanoyl-CoA (R04747, EC 2.3.1.16). Catalysed by acetyl-CoA acyltransferase: L0B52_08360.
21. Hexanoyl-CoA => trans-Hex-2-enoyl-CoA. Hexanoyl-CoA + FAD <=> trans-Hex-2-enoyl-CoA + FADH2 (R04751, EC 1.3.99.-). Catalysed by acyl-CoA dehydrogenase: L0B52_08350.
22. trans-Hex-2-enoyl-CoA <=> (S)-Hydroxyhexanoyl-CoA. (S)-Hydroxyhexanoyl-CoA <=> trans-Hex-2-enoyl-CoA + H2O (R04749, EC 4.2.1.17). Catalysed by 3-hydroxyacyl-CoA dehydrogenase / enoyl-CoA hydratase / 3-hydroxybutyryl-CoA epimerase: L0B52_09185.
23. (S)-Hydroxyhexanoyl-CoA <=> 3-Oxohexanoyl-CoA. (S)-Hydroxyhexanoyl-CoA + NAD+ <=> 3-Oxohexanoyl-CoA + NADH + H+ (R04748, EC 1.1.1.35). Catalysed by 3-hydroxyacyl-CoA dehydrogenase / enoyl-CoA hydratase / 3-hydroxybutyryl-CoA epimerase: L0B52_09185; 3-hydroxyacyl-CoA dehydrogenase: L0B52_08355, L0B52_09190.
24. 3-Oxohexanoyl-CoA <=> Butanoyl-CoA + Acetyl-CoA. Acetyl-CoA + Butanoyl-CoA <=> CoA + 3-Oxohexanoyl-CoA (R01177, EC 2.3.1.16, 2.3.1.9). Catalysed by acetyl-CoA C-acetyltransferase: L0B52_00115, L0B52_04950; acetyl-CoA acyltransferase: L0B52_08360.
25. Butanoyl-CoA <=> Crotonoyl-CoA. Butanoyl-CoA + FAD <=> FADH2 + Crotonoyl-CoA (R01175, EC 1.3.99.-). Catalysed by acyl-CoA dehydrogenase: L0B52_08350.
26. Crotonoyl-CoA <=> (S)-3-Hydroxybutanoyl-CoA. (S)-3-Hydroxybutanoyl-CoA <=> Crotonoyl-CoA + H2O (R03026, EC 4.2.1.17). Catalysed by 3-hydroxyacyl-CoA dehydrogenase / enoyl-CoA hydratase / 3-hydroxybutyryl-CoA epimerase: L0B52_09185.
27. (S)-3-Hydroxybutanoyl-CoA <=> Acetoacetyl-CoA. (S)-3-Hydroxybutanoyl-CoA + NAD+ <=> Acetoacetyl-CoA + NADH + H+ (R01975, EC 1.1.1.35). Catalysed by 3-hydroxyacyl-CoA dehydrogenase / enoyl-CoA hydratase / 3-hydroxybutyryl-CoA epimerase: L0B52_09185; 3-hydroxyacyl-CoA dehydrogenase: L0B52_08355, L0B52_09190.
28. Acetoacetyl-CoA <=> Acetyl-CoA. 2 Acetyl-CoA <=> CoA + Acetoacetyl-CoA (R00238, EC 2.3.1.16, 2.3.1.9). Catalysed by acetyl-CoA C-acetyltransferase: L0B52_00115, L0B52_04950; acetyl-CoA acyltransferase: L0B52_08360.

## Reaction sequence 3 (genes listed for only part of it)
1. Acetyl-CoA => Malonyl-CoA. ATP + Acetyl-CoA + HCO3- <=> ADP + Orthophosphate + Malonyl-CoA (R00742, EC 6.4.1.2). Catalysed by acetyl-CoA carboxylase, biotin carboxylase subunit: accC (L0B52_07570); acetyl-CoA carboxylase carboxyl transferase subunit alpha: L0B52_03855; acetyl-CoA carboxylase carboxyl transferase subunit beta: accD (L0B52_00905); acetyl-CoA carboxylase biotin carboxyl carrier protein: accB (L0B52_07575).
2. Malonyl-CoA => Malonyl-[acyl-carrier protein]. Malonyl-CoA + Acyl-carrier protein <=> CoA + Malonyl-[acyl-carrier protein] (R01626, EC 2.3.1.39). Catalysed by [acyl-carrier-protein] S-malonyltransferase: fabD (L0B52_07035).
3. From the substrate of step 1: Acetyl-CoA => Acetyl-[acyl-carrier protein]. Reaction R01624. No gene is listed for this step.
4. Acetyl-[acyl-carrier protein] + Malonyl-[acyl-carrier protein] => Acetoacetyl-[acp]. Reaction R04355 (L0B52_04765, fabB, L0B52_04780, fabF), as in step 1 of reaction sequence 1.
* Alternative to steps 3-4: Acetyl-CoA + Malonyl-[acyl-carrier protein] => Acetoacetyl-[acp]. Acetyl-CoA + Malonyl-[acyl-carrier protein] <=> Acetoacetyl-[acp] + CoA + CO2 (R10707, EC 2.3.1.180). Catalysed by 3-oxoacyl-[acyl-carrier-protein] synthase III: L0B52_07030.

## Further reactions
* Hexadecanoic acid => Palmitoyl-CoA. ATP + Hexadecanoic acid + CoA <=> AMP + Palmitoyl-CoA + Diphosphate (R01280, EC 6.2.1.3). Catalysed by long-chain-fatty-acid---CoA ligase: L0B52_02220.
* Hexadecanoyl-[acp] => 3-Oxostearoyl-[acp]. Hexadecanoyl-[acp] + Malonyl-[acyl-carrier protein] <=> 3-Oxostearoyl-[acp] + Acyl-carrier protein + CO2 (R07762, EC 2.3.1.179, 2.3.1.41). Catalysed by 3-oxoacyl-[acyl-carrier-protein] synthase I: L0B52_04765, fabB; 3-oxoacyl-[acyl-carrier-protein] synthase II: L0B52_04780, fabF.
* 3-Oxostearoyl-[acp] => (3R)-3-Hydroxyoctadecanoyl-[acyl-carrier protein]. 3-Oxostearoyl-[acp] + NADPH + H+ <=> (3R)-3-Hydroxyoctadecanoyl-[acyl-carrier protein] + NADP+ (R07763, EC 1.1.1.100). Catalysed by 3-oxoacyl-[acyl-carrier protein] reductase: L0B52_03740, fabG.
* (3R)-3-Hydroxyoctadecanoyl-[acyl-carrier protein] => (2E)-Octadecenoyl-[acp]. (3R)-3-Hydroxyoctadecanoyl-[acyl-carrier protein] <=> (2E)-Octadecenoyl-[acp] + H2O (R07764, EC 2.3.1.-, 4.2.1.-). Catalysed by 3-hydroxyacyl-[acyl-carrier-protein] dehydratase: fabZ.
* (2E)-Octadecenoyl-[acp] => Octadecanoyl-[acyl-carrier protein]. (2E)-Octadecenoyl-[acp] + NADH + H+ <=> Octadecanoyl-[acyl-carrier protein] + NAD+ (R07765, EC 1.3.1.9). Catalysed by enoyl-[acyl-carrier protein] reductase I: L0B52_06805.

The pathway described above: Fatty acid metabolism - Suttonella sp. R2A3
KEGG pathway sutr01212
Class: Pathway map

## Modules complete in this genome
* beta-Oxidation, acyl-CoA synthesis (M00086)
* Fatty acid biosynthesis, initiation (M00082)
* Fatty acid biosynthesis, elongation (M00083)
* beta-Oxidation (M00087)
